SRR9220275.asm1 (Gibbons-Lab/2021_microbiome_course_data): Purine and Pyrimidine Biosynthesis
Organism: an organism or community that the file does not name
29 reactions and 32 genes.
The model file names no subsystems; reactions are grouped by the subsystem or pathway that their identifiers have in BiGG, VMH, KEGG or MetaCyc, so a group may be only a fragment of its pathway.

1. Phosphoribosylaminoimidazole carboxylase (mutase rxn) (AIRC3), EC 5.4.99.18
   5-amino-1-(5-phospho-D-ribosyl)imidazole-4-carboxylate ⇌ 5-phosphoribosyl-5-carboxyaminoimidazole  (cytosol)
   Genes: k141_70_73
   Rhea 13193, 13194; KEGG R07405; MetaNetX MNXR95645

2. Aspartate carbamoyltransferase (ASPCT), EC 2.1.3.2
   L-Aspartate + Carbamoyl phosphate → N-Carbamoyl-L-aspartate + H+ + Phosphate  (cytosol)
   Genes: k141_8_40 or k141_8_41 or k141_8_43 or (k141_8_40 and k141_8_41)
   Rhea 20013, 20014; KEGG R01397; MetaNetX MNXR96080

3. Dihydroorotase (DHORTS), EC 3.5.2.3
   (S)-Dihydroorotate + H2O ⇌ N-Carbamoyl-L-aspartate + H+  (cytosol)
   Genes: k141_26_160 or k141_8_40 or k141_8_41
   Rhea 24296, 24297; KEGG R01993; MetaNetX MNXR97428

4. CTP synthase (glutamine) (CTPS2), EC 6.3.4.2
   ATP + L-Glutamine + H2O + UTP → ADP + CTP + L-Glutamate + 2 H+ + Phosphate  (cytosol)
   Genes: k141_39_302
   Rhea 26426, 26427; KEGG R00573; MetaNetX MNXR96945

5. Dihydoorotic acid dehydrogenase (quinone8) (DHORD2)
   (S)-Dihydroorotate + Ubiquinone-8 → Orotate + Ubiquinol-8  (cytosol)
   Genes: k141_8_44 or k141_8_45 or (k141_8_44 and k141_8_45)
   Rhea 28687, 28688; MetaNetX MNXR97418

6. Orotate phosphoribosyltransferase (ORPT), EC 2.4.2.10
   Orotidine 5'-phosphate + Diphosphate ⇌ Orotate + 5-Phospho-alpha-D-ribose 1-diphosphate  (cytosol)
   Genes: k141_8_47
   Rhea 10380, 10381; KEGG R01870; MetaNetX MNXR102231

7. Glutamine phosphoribosyldiphosphate amidotransferase (GLUPRT), EC 2.4.2.14
   L-Glutamine + H2O + 5-Phospho-alpha-D-ribose 1-diphosphate → L-Glutamate + Diphosphate + 5-Phospho-beta-D-ribosylamine  (cytosol)
   Genes: k141_70_65
   Rhea 14905, 14906; KEGG R01072; MetaNetX MNXR100287

8. Phosphoribosylglycinamide synthase (PRAGSr), EC 6.3.4.13
   ATP + Glycine + 5-Phospho-beta-D-ribosylamine ⇌ ADP + N1-(5-Phospho-D-ribosyl)glycinamide + H+ + Phosphate  (cytosol)
   Genes: k141_70_61 or k141_70_64
   KEGG R04144; MetaNetX MNXR103139

9. Phosphoribosylglycinamide formyltransferase (GARFT), EC 2.1.2.2
   10-Formyltetrahydrofolate + N1-(5-Phospho-D-ribosyl)glycinamide ⇌ N2-Formyl-N1-(5-phospho-D-ribosyl)glycinamide + H+ + 5,6,7,8-Tetrahydrofolate  (cytosol)
   Genes: k141_70_61 or k141_70_63 or k141_70_64
   Rhea 15053, 15054; KEGG R04325; MetaNetX MNXR99623

10. Phosphoribosylformylglycinamidine synthase (PRFGS), EC 6.3.5.3
   ATP + N2-Formyl-N1-(5-phospho-D-ribosyl)glycinamide + L-Glutamine + H2O → ADP + 2-(Formamido)-N1-(5-phospho-D-ribosyl)acetamidine + L-Glutamate + 2 H+ + Phosphate  (cytosol)
   Genes: k141_70_66 or k141_70_67 or (k141_70_66 and k141_70_67)
   Rhea 17129, 17130; MetaNetX MNXR138721

11. Phosphoribosylaminoimidazole synthase (PRAIS), EC 6.3.3.1
   ATP + 2-(Formamido)-N1-(5-phospho-D-ribosyl)acetamidine → ADP + 5-amino-1-(5-phospho-D-ribosyl)imidazole + H+ + Phosphate  (cytosol)
   Genes: k141_70_61 or k141_70_64
   Rhea 23032, 23033; MetaNetX MNXR138720

12. Phosphoribosylaminoimidazole carboxylase (AIRC2), EC 6.3.4.18
   5-amino-1-(5-phospho-D-ribosyl)imidazole + ATP + Bicarbonate → 5-phosphoribosyl-5-carboxyaminoimidazole + ADP + H+ + Phosphate  (cytosol)
   Genes: k141_70_72 or k141_70_73
   Rhea 19317, 19318; MetaNetX MNXR95644

13. Phosphoribosylaminoimidazolecarboxamide formyltransferase (AICART), EC 2.1.2.3
   10-Formyltetrahydrofolate + 5-Amino-1-(5-Phospho-D-ribosyl)imidazole-4-carboxamide ⇌ 5-Formamido-1-(5-phospho-D-ribosyl)imidazole-4-carboxamide + 5,6,7,8-Tetrahydrofolate  (cytosol)
   Genes: k141_70_62
   Rhea 22192, 22193; KEGG R04560; MetaNetX MNXR95639

14. IMP cyclohydrolase (IMPC), EC 2.1.2.3, 3.5.4.10
   H2O + IMP ⇌ 5-Formamido-1-(5-phospho-D-ribosyl)imidazole-4-carboxamide  (cytosol)
   Genes: k141_70_62
   Rhea 18445, 18446; KEGG R01127; MetaNetX MNXR100783

15. GAR transformylase-T (GART), EC 2.1.2.-
   ATP + Formate + N1-(5-Phospho-D-ribosyl)glycinamide → ADP + N2-Formyl-N1-(5-phospho-D-ribosyl)glycinamide + H+ + Phosphate  (cytosol)
   Genes: k141_70_63
   Rhea 24829, 24830; KEGG R06974; MetaNetX MNXR100042

16. Dihydroorotic acid (menaquinone-8) (DHORD5)
   (S)-Dihydroorotate + Menaquinone 8 → Menaquinol 8 + Orotate  (cytosol)
   Genes: k141_8_45 or (k141_8_44 and k141_8_45)
   Rhea 29199, 29200; MetaNetX MNXR97421

17. Dihydoorotic acid dehydrogenase  irreversible (DHORDi), EC 1.3.99.11
   (S)-Dihydroorotate + O2 → Hydrogen peroxide + Orotate  (cytosol)
   Genes: k141_83_145 or (k141_8_44 and k141_8_45)
   Rhea 15441, 15442; MetaNetX MNXR97426

18. Orotidine-5'-phosphate decarboxylase (OMPDC), EC 4.1.1.23
   H+ + Orotidine 5'-phosphate → CO2 + UMP  (cytosol)
   Genes: k141_8_46 or k141_8_47
   Rhea 11596, 11597; KEGG R00965; MetaNetX MNXR102190

19. Phosphoribosylaminoimidazolesuccinocarboxamide synthase (PRASCSi), EC 6.3.2.6
   5-amino-1-(5-phospho-D-ribosyl)imidazole-4-carboxylate + L-Aspartate + ATP → (S)-2-[5-Amino-1-(5-phospho-D-ribosyl)imidazole-4-carboxamido]succinate + ADP + H+ + Phosphate  (cytosol)
   Genes: k141_70_69
   Rhea 22628, 22629; KEGG R04591; MetaNetX MNXR108987

20. Adenylosuccinate lyase (ADSL2r), EC 4.3.2.2
   (S)-2-[5-Amino-1-(5-phospho-D-ribosyl)imidazole-4-carboxamido]succinate ⇌ 5-Amino-1-(5-Phospho-D-ribosyl)imidazole-4-carboxamide + Fumarate  (cytosol)
   Genes: k141_70_71
   Rhea 23920, 23921; KEGG R04559; MetaNetX MNXR108966

21. Adenylsuccinate lyase (ADSL1r), EC 4.3.2.2
   N6-(1,2-Dicarboxyethyl)-AMP ⇌ AMP + Fumarate  (cytosol)
   Genes: k141_70_71
   Rhea 16853, 16854; KEGG R01083; MetaNetX MNXR95493

22. Fumarate dependent DHORD (DHORDfum), EC 1.3.98.1
   (S)-Dihydroorotate + Fumarate → Orotate + Succinate  (cytosol)
   Genes: k141_83_145
   Rhea 30059, 30060; KEGG R01867; MetaNetX MNXR97425

23. YUMP synthetase (YUMPS)
   Alpha-D-Ribose 5-phosphate + Uracil ⇌ H2O + Pseudouridine 5 phosphate  (cytosol)
   Genes: k141_25_19 or k141_38_22 or k141_45_18 or (k141_25_36 and k141_79_109 and k141_8_37)
   MetaNetX MNXR103310

24. Adenylosuccinate synthase (ADSS), EC 6.3.4.4
   L-Aspartate + GTP + IMP → N6-(1,2-Dicarboxyethyl)-AMP + GDP + 2 H+ + Phosphate  (cytosol)
   Genes: k141_75_69
   Rhea 15753, 15754; KEGG R01135; MetaNetX MNXR95495

25. Guanylate kinase  GMPdATP (GK2), EC 2.7.4.8
   DATP + GMP ⇌ DADP + GDP  (cytosol)
   Genes: k141_34_76
   MetaNetX MNXR100145

26. GMP reductase (GMPR), EC 1.7.1.7
   GMP + 2 H+ + NADPH → IMP + NADP+ + Ammonium  (cytosol)
   Genes: k141_70_58
   Rhea 17185, 17186; KEGG R01134; MetaNetX MNXR100382

27. IMP dehydrogenase (IMPD), EC 1.1.1.205
   H2O + IMP + NAD+ → H+ + NADH + Xanthosine 5'-phosphate  (cytosol)
   Genes: k141_75_102
   Rhea 11708, 11709; KEGG R01130; MetaNetX MNXR100830

28. GMP synthase (GMPS), EC 6.3.5.2
   ATP + Ammonium + Xanthosine 5'-phosphate → AMP + GMP + 2 H+ + Diphosphate  (cytosol)
   Genes: k141_75_24
   Rhea 18301, 18302; KEGG R01230; MetaNetX MNXR100383

29. GMP synthase (GMPS2), EC 6.3.5.2
   ATP + L-Glutamine + H2O + Xanthosine 5'-phosphate → AMP + L-Glutamate + GMP + 2 H+ + Diphosphate  (cytosol)
   Genes: k141_75_24
   Rhea 11680, 11681; KEGG R01231; MetaNetX MNXR100384

Genes: k141_70_71, k141_75_69, k141_70_62, k141_70_72, k141_70_73, k141_8_40, k141_8_41, k141_8_43, k141_39_302, k141_8_44, k141_8_45, k141_83_145, k141_26_160, k141_70_61, k141_70_63, k141_70_64, k141_34_76, k141_70_65, k141_70_58, k141_75_24, k141_75_102, k141_8_46, k141_8_47, k141_70_69, k141_70_66, k141_70_67, k141_25_19, k141_38_22, k141_45_18, k141_25_36, k141_79_109, k141_8_37